Cardiolipin Biosynthesis CL(18:2(9Z,12Z)/16:0/18:2(9Z,12Z)/18:1(11Z)) (SMP0079467, PW080483)

Organism: Bos taurus
Category: Metabolic

Description
Cardiolipin (CL) is an important component of the inner mitochondrial membrane where it constitutes about 20% of the total lipid composition. It is essential for the optimal function of numerous enzymes that are involved in mitochondrial energy metabolism. (Wikipedia) Cardiolipin biosynthesis occurs mainly in the mitochondria, but there also exists an alternative synthesis route for CDP-diacylglycerol that takes place in the endoplasmic reticulum. This second route may supplement this pathway. All membrane-localized enzymes are coloured dark green in the image. First, dihydroxyacetone phosphate (or glycerone phosphate) from glycolysis is used by the cytosolic enzyme glycerol-3-phosphate dehydrogenase [NAD(+)] to synthesize sn-glycerol 3-phosphate. Second, the mitochondrial outer membrane enzyme glycerol-3-phosphate acyltransferase esterifies an acyl-group to the sn-1 position of sn-glycerol 3-phosphate to form 1-acyl-sn-glycerol 3-phosphate (lysophosphatidic acid or LPA). Third, the enzyme 1-acyl-sn-glycerol-3-phosphate acyltransferase converts LPA into phosphatidic acid (PA or 1,2-diacyl-sn-glycerol 3-phosphate) by esterifying an acyl-group to the sn-2 position of the glycerol backbone. PA is then transferred to the inner mitochondrial membrane to continue cardiolipin synthesis. Fourth, magnesium-dependent phosphatidate cytidylyltransferase catalyzes the conversion of PA into CDP-diacylglycerol. Fifth, CDP-diacylglycerol--glycerol-3-phosphate 3-phosphatidyltransferase synthesizes phosphatidylglycerophosphate (PGP). Sixth, phosphatidylglycerophosphatase and protein-tyrosine phosphatase dephosphorylates PGP to form phosphatidylglycerol (PG). Last, cardiolipin synthase catalyzes the synthesis of cardiolipin by transferring a phosphatidyl group from a second CDP-diacylglycerol to PG. It requires a divalent metal cation cofactor.

Proteins
Glycerol-3-phosphate dehydrogenase [NAD(+)], cytoplasmic (GPD1, Q5EA88); Phosphatidate cytidylyltransferase 2 (CDS2, A0JNC1); Dihydroxyacetone phosphate acyltransferase (GNPAT, A4IF87); CDP-diacylglycerol--glycerol-3-phosphate 3-phosphatidyltransferase, mitochondrial (PGS1, Q2KJ28); CRLS1 protein (CRLS1, A5PJS7); Protein tyrosine phosphatase, mitochondrial 1 (PTPMT1, Q2NKZ7); 1-acyl-sn-glycerol-3-phosphate acyltransferase delta (AGPAT4, Q5E9R2)

Metabolites
CDP-DG(18:2(9Z,12Z)/16:0); CDP-DG(18:2(9Z,12Z)/18:1(11Z)); CL(18:2(9Z,12Z)/16:0/18:2(9Z,12Z)/18:1(11Z)); Coenzyme A; Cytidine monophosphate; Cytidine triphosphate; Dihydroxyacetone phosphate; Glycerol 3-phosphate; Hydrogen Ion; LPA(18:2(9Z,12Z)/0:0); Linoleoyl-CoA; NAD; NADH; PA(18:2(9Z,12Z)/16:0); PG(18:2(9Z,12Z)/16:0); PGP(18:2(9Z,12Z)/16:0); Palmityl-CoA; Phosphate; Pyrophosphate; Water

Reactions and transport
1. NADH + Dihydroxyacetone phosphate + Hydrogen Ion => NAD + Glycerol 3-phosphate; catalysed by Glycerol-3-phosphate dehydrogenase [NAD(+)], cytoplasmic (GPD1)
2. Linoleoyl-CoA + Glycerol 3-phosphate => Coenzyme A + LPA(18:2(9Z,12Z)/0:0); catalysed by Dihydroxyacetone phosphate acyltransferase (GNPAT)
3. Palmityl-CoA + LPA(18:2(9Z,12Z)/0:0) => Coenzyme A + PA(18:2(9Z,12Z)/16:0); catalysed by 1-acyl-sn-glycerol-3-phosphate acyltransferase delta (AGPAT4)
4. Transport: PA(18:2(9Z,12Z)/16:0) [Mitochondrial Outer Membrane] => PA(18:2(9Z,12Z)/16:0) [Mitochondrial Inner Membrane]
5. Cytidine triphosphate + PA(18:2(9Z,12Z)/16:0) => CDP-DG(18:2(9Z,12Z)/16:0) + Pyrophosphate; catalysed by Phosphatidate cytidylyltransferase 2 (CDS2); EC 2.7.7.41
6. CDP-DG(18:2(9Z,12Z)/16:0) + Glycerol 3-phosphate => Cytidine monophosphate + PGP(18:2(9Z,12Z)/16:0); catalysed by CDP-diacylglycerol--glycerol-3-phosphate 3-phosphatidyltransferase, mitochondrial (PGS1); EC 2.7.8.5
7. Water + PGP(18:2(9Z,12Z)/16:0) => PG(18:2(9Z,12Z)/16:0) + Phosphate; catalysed by Protein tyrosine phosphatase, mitochondrial 1 (PTPMT1)
8. CDP-DG(18:2(9Z,12Z)/18:1(11Z)) + PG(18:2(9Z,12Z)/16:0) => Cytidine monophosphate + CL(18:2(9Z,12Z)/16:0/18:2(9Z,12Z)/18:1(11Z)); catalysed by CRLS1 protein (CRLS1)

Linked pathways
Glycolysis via Dihydroxyacetone phosphate